One subsystem of bin_2_unicycler (gzampieri/coco_paper), a genome-scale metabolic model of an organism or community that the file does not name: 15 reactions and 10 genes.
The model file names no subsystems; reactions are grouped by the subsystem or pathway that their identifiers have in BiGG, VMH, KEGG or MetaCyc, so a group may be only a fragment of its pathway.

- S-Adenosyl-L-homocysteine + H2O <=> Adenosine + L-Homocysteine in the cytosol. Adenosylhomocysteinase (EC 3.3.1.1), encoded by bin_2_unicycler__16_60.
- 5-Methyltetrahydrofolate + L-Homocysteine => H+ + L-Methionine + 5,6,7,8-Tetrahydrofolate in the cytosol. Methionine synthase (EC 2.1.1.13), encoded by bin_2_unicycler__4_26.
- ATP + H2O + L-Methionine => S-Adenosyl-L-methionine + Phosphate + Diphosphate in the cytosol. Methionine adenosyltransferase (EC 2.5.1.6), encoded by bin_2_unicycler__16_59.
- H2O + L-Methionine => 2-Oxobutanoate + Ammonium + Methanethiol in the cytosol. Methionine g lyase (EC 4.4.1.11), encoded by bin_2_unicycler__6_119.
- Hydrogen peroxide + L-Methionine => H2O + L-Methionine Sulfoxide in the cytosol. Methionine oxidation (spontaneous), spontaneous (no gene).
- L-Methionine Sulfoxide + Reduced thioredoxin => H2O + L-Methionine + Oxidized thioredoxin in the cytosol. L-methionine-S-oxide reductase (EC 1.8.4.14), encoded by bin_2_unicycler__17_35 or bin_2_unicycler__1_247 or (bin_2_unicycler__17_35 and bin_2_unicycler__1_247).
- Hydrogen peroxide + L-Methionine => H2O + L-methionine-R-sulfoxide in the cytosol. Methionine oxidation 2 (spontaneous), spontaneous (no gene).
- L-methionine-R-sulfoxide + Reduced thioredoxin => H2O + L-Methionine + Oxidized thioredoxin in the cytosol. L-methionine-R-sulfoxide reductase (EC 1.8.4.14), encoded by bin_2_unicycler__17_35 or bin_2_unicycler__5_180 or (bin_2_unicycler__17_35 and bin_2_unicycler__5_180).
- 5-Methyltetrahydrofolate + L-Homocysteine => L-Methionine + 5,6,7,8-Tetrahydrofolate in the cytosol. METS (EC 2.1.1.13), encoded by bin_2_unicycler__4_26.
- Acetyl-CoA + L-Homoserine <=> Coenzyme A + O Acetyl L homoserine in the cytosol. Homoserine O trans acetylase (EC 2.3.1.31), encoded by bin_2_unicycler__16_45 or bin_2_unicycler__19_20.
- Hydrogen sulfide + O Acetyl L homoserine => Acetate + H+ + L-Homocysteine in the cytosol. O acetylhomoserine  thiol  lyase (EC 2.5.1.49), encoded by bin_2_unicycler__3_182.
- L-Homoserine + Succinyl-CoA => Coenzyme A + O-Succinyl-L-homoserine in the cytosol. Homoserine O-succinyltransferase (EC 2.3.1.46), encoded by bin_2_unicycler__16_45.
- L-Cysteine + O-Succinyl-L-homoserine => L-Cystathionine + H+ + Succinate in the cytosol. O-succinylhomoserine lyase (L-cysteine) (EC 2.5.1.48), encoded by bin_2_unicycler__6_119.
- L-Cystathionine + H2O => L-Homocysteine + Ammonium + Pyruvate in the cytosol. Cystathionine b-lyase (EC 4.4.1.8), no gene assigned.
- H2O + O-Succinyl-L-homoserine => 2-Oxobutanoate + H+ + Ammonium + Succinate in the cytosol. O succinylhomoserine lyase  elimination   reversible (EC 4.2.99.9), encoded by bin_2_unicycler__6_119.

Subsystem: Methionine Metabolism